# Cardiolipin Biosynthesis CL(18:0/18:4(6Z,9Z,12Z,15Z)/22:5(4Z,7Z,10Z,13Z,16Z)/14:0) (SMP0650846)

Organism: Rattus norvegicus
Category: Metabolite Pathway / Metabolic
Propagated by homology from SMP021293

## Description
Cardiolipin (CL) is an important component of the inner mitochondrial membrane where it constitutes about 20% of the total lipid composition. It is essential for the optimal function of numerous enzymes that are involved in mitochondrial energy metabolism (Wikipedia). Cardiolipin biosynthesis occurs mainly in the mitochondria, but there also exists an alternative synthesis route for CDP-diacylglycerol that takes place in the endoplasmic reticulum. This second route may supplement this pathway. All membrane-localized enzymes are coloured dark green in the image. First, dihydroxyacetone phosphate (or glycerone phosphate) from glycolysis is used by the cytosolic enzyme glycerol-3-phosphate dehydrogenase [NAD(+)] to synthesize sn-glycerol 3-phosphate. Second, the mitochondrial outer membrane enzyme glycerol-3-phosphate acyltransferase esterifies an acyl-group to the sn-1 position of sn-glycerol 3-phosphate to form 1-acyl-sn-glycerol 3-phosphate (lysophosphatidic acid or LPA). Third, the enzyme 1-acyl-sn-glycerol-3-phosphate acyltransferase converts LPA into phosphatidic acid (PA or 1,2-diacyl-sn-glycerol 3-phosphate) by esterifying an acyl-group to the sn-2 position of the glycerol backbone. PA is then transferred to the inner mitochondrial membrane to continue cardiolipin synthesis. Fourth, magnesium-dependent phosphatidate cytidylyltransferase catalyzes the conversion of PA into CDP-diacylglycerol. Fifth, CDP-diacylglycerol--glycerol-3-phosphate 3-phosphatidyltransferase synthesizes phosphatidylglycerophosphate (PGP). Sixth, phosphatidylglycerophosphatase and protein-tyrosine phosphatase dephosphorylates PGP to form phosphatidylglycerol (PG). Last, cardiolipin synthase catalyzes the synthesis of cardiolipin by transferring a phosphatidyl group from a second CDP-diacylglycerol to PG. It requires a divalent metal cation cofactor.

## References
PMID 15057822, PMID 22673903, PMID 15489334, PMID 15632090